Nitrosococcus_oceani_ATCC_19707_SEED_model (yw595/SEED): Aromatic amino acid degradation
Organism: Nitrosococcus oceani ATCC 19707
4 reactions and 2 genes.

reaction | equation | compartment | EC | gene rule | PMID
L-Tyrosine carboxy-lyase | H+ + L-Tyrosine → CO2 + Tyramine | cytosol | 4.1.1.25 | peg.1901 | -
L-Phenylalanine carboxy-lyase | L-Phenylalanine + H+ → CO2 + Phenethylamine | cytosol | 4.1.1.28 | peg.1901 | -
L-Tryptophan decarboxy-lyase | L-Tryptophan + H+ → CO2 + Tryptamine | cytosol | 4.1.1.28 | peg.1901 | -
Phenylpyruvate:oxygen oxidoreductase (hydroxylating,decarboxylating) | O2 + Phenylpyruvate → CO2 + 2-Hydroxyphenylacetate | cytosol | 1.13.11.27 | peg.1941 | -

Genes: peg.1901, peg.1941